D-Alanine metabolism in Staphylococcus aureus subsp. aureus 11819-97
Subsystem of 1123523.3 (emmamglass/PATHGENN), a genome-scale metabolic model of Staphylococcus aureus subsp. aureus 11819-97. It holds 4 reactions and 8 genes.
The model file names no subsystems; reactions are grouped by the subsystem or pathway that their identifiers have in BiGG, VMH, KEGG or MetaCyc, so a group may be only a fragment of its pathway.
Gene identifiers with a prefix, such as rrs:RoseRS_2559, appear to be sequence matches in KEGG and can belong to other species.

reaction | equation | compartment | EC | gene rule | PMID
ALAR | L-Alanine <-> D-Alanine | cytosol | 5.1.1.1 | rrs:RoseRS_2559 or sau:SA1874 or sau:SA1231 | -
D-Alanine:poly(ribitol phosphate) ligase (AMP-forming) | D-Alanine + (Ribitol phosphate)n + ATP <-> O-D-Alanyl-poly(ribitol phosphate) + PPi + AMP + H+ | cytosol | 6.1.1.13 | suz:MS7_0887 or sau:SA0795 | -
ALAALAr | ATP + 2 D-Alanine -> ADP + Phosphate + H+ + Ala-Ala | cytosol | 6.3.2.4 | sau:SA1887 or emt:CPZ25_010890 | -
D-Alanine Aminotransferase | 2-Oxoglutarate + D-Alanine <-> Pyruvate + D-Glutamate | cytosol | 2.6.1.21 | sac:SACOL1800 | -

Genes: suz:MS7_0887, sau:SA0795, sau:SA1887, emt:CPZ25_010890, sac:SACOL1800, rrs:RoseRS_2559, sau:SA1874, sau:SA1231